Cardiolipin Biosynthesis CL(18:0/22:5(7Z,10Z,13Z,16Z,19Z)/22:5(4Z,7Z,10Z,13Z,16Z)/18:2(9Z,12Z)) (SMP0078559, PW079575)

Organism: Bos taurus
Category: Metabolic

Reactions
1. NADH + Dihydroxyacetone phosphate + Hydrogen Ion => NAD + Glycerol 3-phosphate; catalyst: Glycerol-3-phosphate dehydrogenase [NAD(+)], cytoplasmic (GPD1)
2. Stearoyl-CoA + Glycerol 3-phosphate => Coenzyme A + LPA(18:0/0:0); catalyst: Dihydroxyacetone phosphate acyltransferase (GNPAT)
3. Clupanodonoyl-CoA + LPA(18:0/0:0) => Coenzyme A + PA(18:0/22:5(7Z,10Z,13Z,16Z,19Z)); catalyst: 1-acyl-sn-glycerol-3-phosphate acyltransferase delta (AGPAT4)
4. Transport: PA(18:0/22:5(7Z,10Z,13Z,16Z,19Z)) [Mitochondrial Outer Membrane] => PA(18:0/22:5(7Z,10Z,13Z,16Z,19Z)) [Mitochondrial Inner Membrane]
5. PA(18:0/22:5(7Z,10Z,13Z,16Z,19Z)) + Cytidine triphosphate => CDP-DG(18:0/22:5(7Z,10Z,13Z,16Z,19Z)) + Pyrophosphate; catalyst: Phosphatidate cytidylyltransferase 2 (CDS2); EC 2.7.7.41
6. CDP-DG(18:0/22:5(7Z,10Z,13Z,16Z,19Z)) + Glycerol 3-phosphate => Cytidine monophosphate + PGP(18:0/22:5(7Z,10Z,13Z,16Z,19Z)); catalyst: CDP-diacylglycerol--glycerol-3-phosphate 3-phosphatidyltransferase, mitochondrial (PGS1); EC 2.7.8.5
7. Water + PGP(18:0/22:5(7Z,10Z,13Z,16Z,19Z)) => PG(18:0/22:5(7Z,10Z,13Z,16Z,19Z)) + Phosphate; catalyst: Protein tyrosine phosphatase, mitochondrial 1 (PTPMT1)
8. PG(18:0/22:5(7Z,10Z,13Z,16Z,19Z)) + CDP-DG(22:5(4Z,7Z,10Z,13Z,16Z)/18:2(9Z,12Z)) => CL(18:0/22:5(7Z,10Z,13Z,16Z,19Z)/22:5(4Z,7Z,10Z,13Z,16Z)/18:2(9Z,12Z)) + Cytidine monophosphate; catalyst: CRLS1 protein (CRLS1)

Linked pathways
Glycolysis via Dihydroxyacetone phosphate

Proteins
Glycerol-3-phosphate dehydrogenase [NAD(+)], cytoplasmic (GPD1, Q5EA88); Phosphatidate cytidylyltransferase 2 (CDS2, A0JNC1); Dihydroxyacetone phosphate acyltransferase (GNPAT, A4IF87); CDP-diacylglycerol--glycerol-3-phosphate 3-phosphatidyltransferase, mitochondrial (PGS1, Q2KJ28); CRLS1 protein (CRLS1, A5PJS7); Protein tyrosine phosphatase, mitochondrial 1 (PTPMT1, Q2NKZ7); 1-acyl-sn-glycerol-3-phosphate acyltransferase delta (AGPAT4, Q5E9R2)

Metabolites
CDP-DG(18:0/22:5(7Z,10Z,13Z,16Z,19Z)); CDP-DG(22:5(4Z,7Z,10Z,13Z,16Z)/18:2(9Z,12Z)); CL(18:0/22:5(7Z,10Z,13Z,16Z,19Z)/22:5(4Z,7Z,10Z,13Z,16Z)/18:2(9Z,12Z)); Clupanodonoyl-CoA; Coenzyme A; Cytidine monophosphate; Cytidine triphosphate; Dihydroxyacetone phosphate; Glycerol 3-phosphate; Hydrogen Ion; LPA(18:0/0:0); NAD; NADH; PA(18:0/22:5(7Z,10Z,13Z,16Z,19Z)); PG(18:0/22:5(7Z,10Z,13Z,16Z,19Z)); PGP(18:0/22:5(7Z,10Z,13Z,16Z,19Z)); Phosphate; Pyrophosphate; Stearoyl-CoA; Water

Summary
Cardiolipin (CL) is an important component of the inner mitochondrial membrane where it constitutes about 20% of the total lipid composition. It is essential for the optimal function of numerous enzymes that are involved in mitochondrial energy metabolism. (Wikipedia) Cardiolipin biosynthesis occurs mainly in the mitochondria, but there also exists an alternative synthesis route for CDP-diacylglycerol that takes place in the endoplasmic reticulum. This second route may supplement this pathway. All membrane-localized enzymes are coloured dark green in the image. First, dihydroxyacetone phosphate (or glycerone phosphate) from glycolysis is used by the cytosolic enzyme glycerol-3-phosphate dehydrogenase [NAD(+)] to synthesize sn-glycerol 3-phosphate. Second, the mitochondrial outer membrane enzyme glycerol-3-phosphate acyltransferase esterifies an acyl-group to the sn-1 position of sn-glycerol 3-phosphate to form 1-acyl-sn-glycerol 3-phosphate (lysophosphatidic acid or LPA). Third, the enzyme 1-acyl-sn-glycerol-3-phosphate acyltransferase converts LPA into phosphatidic acid (PA or 1,2-diacyl-sn-glycerol 3-phosphate) by esterifying an acyl-group to the sn-2 position of the glycerol backbone. PA is then transferred to the inner mitochondrial membrane to continue cardiolipin synthesis. Fourth, magnesium-dependent phosphatidate cytidylyltransferase catalyzes the conversion of PA into CDP-diacylglycerol. Fifth, CDP-diacylglycerol--glycerol-3-phosphate 3-phosphatidyltransferase synthesizes phosphatidylglycerophosphate (PGP). Sixth, phosphatidylglycerophosphatase and protein-tyrosine phosphatase dephosphorylates PGP to form phosphatidylglycerol (PG). Last, cardiolipin synthase catalyzes the synthesis of cardiolipin by transferring a phosphatidyl group from a second CDP-diacylglycerol to PG. It requires a divalent metal cation cofactor.